# Peroxisome - Bacillus sp. H15-1
KEGG pathway bach04146
Organism: Bacillus sp. H15-1 (Prokaryotes > Bacteria > Bacilli > Bacillus)
The steps and any description are KEGG's general ones. This genome's genes are matched to them by orthology.
Only part of this genome's gene assignments is listed here.
Class: Cellular Processes > Transport and catabolism

[Genes]
  BSZ43_11175: superoxide dismutase [K04565; EC 1.15.1.1]
